Vitamin B6 metabolism in Staphylococcus aureus subsp aureus NCTC 8325
Subsystem of AGORA2 Staphylococcus aureus subsp aureus NCTC 8325, a genome-scale metabolic model of Staphylococcus aureus subsp aureus NCTC 8325, version 2.01. It holds 3 reactions and 4 genes.

- H2O + O-Phospho-4-hydroxy-L-threonine -> 4-Hydroxy-L-threonine + phosphate in the cytosol. 4-Hydroxy-L-threonine synthase (EC 4.2.3.1), encoded by SAOUHSC_01321.
- 4-Phospho-D-erythronate + NAD+ <-> H+ + NADH + 2-Oxo-3-hydroxy-4-phosphobutanoate in the cytosol. Erythronate 4-phosphate (4per) dehydrogenase (EC 1.1.1.290), encoded by 93061.5.1672_4.peg.
- Glyceraldehyde 3-phosphate + L-glutamine + D-ribulose 5-phosphate(2-) -> L-glutamate + 3 H2O + H+ + phosphate + Pyridoxal 5-phosphate in the cytosol. Pyridoxine biosynthesis glutamine amidotransferase (EC 2.4.2.-), encoded by SAOUHSC_00500 or SAOUHSC_00499.